Cell cycle - Caulobacter - Rhodovulum sp. HP10
KEGG pathway rhov04112
Organism: Rhodovulum sp. HP10 (Prokaryotes > Bacteria > Alphaproteobacteria > Rhodovulum)
Derived from the reference map by orthology, which does not show that the pathway is active here.
Class: Cellular Processes > Cell growth and death

Interactions and regulation (reference wiring, genes placed by orthology):
- Key: -> activation, -| inhibition, => induced expression, =| repressed expression, --- binding, -+- dissociation, ..> indirect effect, -/- lost interaction, ... state change.
- dnaA => ACK8CO_18705 [dnaB]
- ACK8CO_02010 [cckA] -> ACK8CO_02615 [chpT] (phosphorylation)
- ACK8CO_02615 [chpT] -> ctrA (phosphorylation)
- ctrA => ACK8CO_03915 [ftsQ]; ftsZ; ftsA; ACK8CO_03875 [ftsW]; ACK8CO_03880 [murG]; ACK8CO_07885 [ccrM]; ACK8CO_01235 [flp]; ACK8CO_17565 [pleD]
- lon -| ACK8CO_07885 [ccrM]
- the complex of ACK8CO_15985 [clpP] + clpX -| ctrA

Genes:
- lon (ACK8CO_13125): (GenBank) endopeptidase La [K01338; EC 3.4.21.53]
- ACK8CO_15985: ATP-dependent Clp protease proteolytic subunit [K01358; EC 3.4.21.92]
- dnaA (ACK8CO_11925): (GenBank) chromosomal replication initiator protein DnaA [K02313]
- ACK8CO_18705: replicative DNA helicase [K02314; EC 5.6.2.3]
- ACK8CO_17565: diguanylate cyclase [K02488; EC 2.7.7.65]
- ACK8CO_03880: UDP-N-acetylglucosamine--N-acetylmuramyl-(pentapeptide) pyrophosphoryl-undecaprenol N-acetylglucosamine transferase [K02563; EC 2.4.1.227]
- ACK8CO_01235: hypothetical protein [K02651]
- ftsZ (ACK8CO_03925): (GenBank) cell division protein FtsZ [K03531]
- clpX (ACK8CO_15990): (GenBank) ATP-dependent Clp protease ATP-binding subunit ClpX [K03544]
- ACK8CO_03875: peptidoglycan glycosyltransferase FtsW [K03588; EC 2.4.99.28]
- ACK8CO_03915: cell division protein FtsQ/DivIB [K03589]
- ftsA (ACK8CO_03920): (GenBank) cell division protein FtsA [K03590]
- rseP (ACK8CO_19070): (GenBank) RIP metalloprotease RseP [K11749; EC 3.4.24.-]
- ACK8CO_07885: site-specific DNA-methyltransferase [K13581; EC 2.1.1.72]
- ctrA (ACK8CO_19120): (GenBank) response regulator transcription factor CtrA [K13584]
- ACK8CO_02010: ATP-binding protein [K13587; EC 2.7.13.3]
- ACK8CO_02615: histidine phosphotransferase family protein [K13588]
